One subsystem of SRR9205807.asm1 (Gibbons-Lab/2021_microbiome_course_data), a genome-scale metabolic model of an organism or community that the file does not name: 3 reactions and 1 gene.
The model file names no subsystems; reactions are grouped by the subsystem or pathway that their identifiers have in BiGG, VMH, KEGG or MetaCyc, so a group may be only a fragment of its pathway.

1. L-aspartate oxidase, EC 1.4.1.21
   L-Aspartate + Nicotinamide adenine dinucleotide → 2 H+ + Iminoaspartate + Nicotinamide adenine dinucleotide - reduced  (cytosol)
   Genes: k141_62_357

2. L-aspartate oxidase, EC 1.4.1.21
   L-Aspartate + Nicotinamide adenine dinucleotide phosphate → 2 H+ + Iminoaspartate + Nicotinamide adenine dinucleotide phosphate - reduced  (cytosol)
   Genes: k141_62_357

3. NAPRTase (rev), EC 2.4.2.11
   H+ + Nicotinate + 5-Phospho-alpha-D-ribose 1-diphosphate ⇌ Nicotinate D-ribonucleotide + Diphosphate  (cytosol)

Subsystem: Nicotinate and nicotinamide metabolism